One subsystem of 1316254.3 (emmamglass/Bacterial_Pathogens_GENRE_Database), a genome-scale metabolic model of Veillonella parvula HSIVP1: 7 reactions and 17 genes.
The model file names no subsystems; reactions are grouped by the subsystem or pathway that their identifiers have in BiGG, VMH, KEGG or MetaCyc, so a group may be only a fragment of its pathway.
The model names genes by KEGG entries, such as eac:EAL2_c08140. These are probably homologs, not this organism's own genes.

reaction | equation | compartment | EC | gene rule | PMID
[Poly-N-Acetyl-D-Glucosaminyl-(1->4)-(N-Acetyl-D-Muramoylpentapeptide)]-Diphosphoundecaprenol:[N-Acetyl-D-Glucosaminyl-(1->4)-N-Acetyl-D-Muramoylpentapeptide]-Diphosphoundecaprenol Polysaccharidetransferase | Bactoprenyl diphosphate => Undecaprenyl-diphospho-N-acetylmuramoyl--N-acetylglucosamine-L-ala-D-glu-meso-2-6-diaminopimeloyl-D-ala-D-ala | cytosol | 2.4.1.129 | eac:EAL2_c08140 or nio:NITINOP_1542 or cpy:Cphy_1337 or avr:B565_0656 or ccb:Clocel_0371 | -
Udp-N-Acetyl-D-Glucosamine:Undecaprenyl-Diphospho-N-Acetylmuramoyl-L-Alanyl-Gamma-D-Glutamyl-Meso-2,6-Diaminopimeloyl-D-Alanyl-D-Alanine 4-Beta-N-Acetylglucosaminlytransferase | Undecaprenyl-diphospho-N-acetylmuramoyl-L-alanyl-D-glutamyl-meso-2-6-diaminopimeloyl-D-alanyl-D-alanine + UDP-N-acetylglucosamine <=> Undecaprenyl-diphospho-N-acetylmuramoyl--N-acetylglucosamine-L-ala-D-glu-meso-2-6-diaminopimeloyl-D-ala-D-ala + UDP | cytosol | 2.4.1.227 | lxy:O159_16300 or vpr:Vpar_1113 | -
Udp-N-Acetylmuramoyl-L-Alanyl-D-Glutamyl-L-Lysine:Alanyl-D-Alanine Ligase (Adp-Forming) | UDP-N-acetylmuramoyl-L-alanyl-D-glutamyl-L-lysine + ATP + Ala-Ala <=> UDP-N-acetylmuramoyl-L-alanyl-D-glutamyl-L-lysyl-D-alanyl-D-alanine + ADP + Phosphate + H+ | cytosol | 6.3.2.10 | halk:CUU95_12670 or dsf:UWK_01734 or hmo:HM1_1592 or net:Neut_0908 or vpr:Vpar_1116 or vdn:NCTC11831_00777 | -
Undecaprenyl-diphosphate phosphohydrolase | Bactoprenyl diphosphate + H2O => Phosphate + 2 H+ + Undecaprenylphosphate | cytosol | 3.6.1.27 | clb:Clo1100_3937 or bpu:BPUM_3294 or tmai:FVE67_06405 | -
Udpmurac(Oyl-L-Ala-D-Gamma-Glu-L-Lys-D-Ala-D-Ala):Undecaprenyl-Phosphate Phospho-N-Acetylmuramoyl-Pentapeptide-Transferase | UDPMurAc(oyl-L-Ala-D-gamma-Glu-L-Lys-D-Ala-D-Ala) + Undecaprenylphosphate <=> MurAc(oyl-L-Ala-D-gamma-Glu-L-Lys-D-Ala-D-Ala)-diphospho- undecaprenol + UMP | cytosol | 2.7.8.13 | vpr:Vpar_1115 | -
Udp-N-Acetylmuramoyl-L-Alanyl-Gamma-D-Glutamyl-Meso-2,6-Diaminopimeloyl-D-Alanyl-D-Alanine:Undecaprenyl-Phosphate Phospho-N-Acetylmuramoyl-Pentapeptide-Transferase | Undecaprenylphosphate + UDP-N-acetylmuramoyl-L-alanyl-D-glutamyl-6-carboxy-L-lysyl-D-alanyl- D-alanine <=> UMP + Undecaprenyl-diphospho-N-acetylmuramoyl-L-alanyl-D-glutamyl-meso-2-6-diaminopimeloyl-D-alanyl-D-alanine | cytosol | 2.7.8.13 | vpr:Vpar_1115 | -
Udp-N-Acetyl-D-Glucosamine:N-Acetyl-Alpha-D-Muramyl(Oyl-L-Ala-Gamma-D-Glu-L-Lys-D-Ala-D-Ala)-Diphosphoundecaprenol 4-Beta-N-Acetylglucosaminlytransferase | MurAc(oyl-L-Ala-D-gamma-Glu-L-Lys-D-Ala-D-Ala)-diphospho- undecaprenol + UDP-N-acetylglucosamine <=> Undecaprenyl-diphospho-N-acetylmuramoyl-(N-acetylglucosamine)-L-alanyl-gamma-D-glutamyl-L-lysyl-D-alanyl-D-alanine + UDP | cytosol | 2.4.1.227 | lxy:O159_16300 or vpr:Vpar_1113 | -

Subsystem: Peptidoglycan biosynthesis